One subsystem of ecoli_but (nlarusstone/cf_fba), a genome-scale metabolic model of Escherichia coli str. K-12 substr. MG1655: 248 reactions and 26 genes (part 2 of 2).
The model file names no subsystems; reactions are grouped by the subsystem or pathway that their identifiers have in BiGG, VMH, KEGG or MetaCyc, so a group may be only a fragment of its pathway.

125. 2-acyl-glycerophospho-glycerol acyltransferase (n-C18:1)
   2-Acyl-sn-glycero-3-phosphoglycerol (n-C18:1) + ATP + octadecenoate (n-C18:1) -> AMP + Phosphatidylglycerol (dioctadec-11-enoyl, n-C18:1) + Diphosphate  (cytoplasm)
   Genes: aas [b2836]

126. apolipoprotein N-acyltransferase (phosphatidylethanolamine, periplasm)
   applipoprotein + phosphatidylethanolamine (dihexadecanoyl, n-C16:0) -> 2-Acyl-sn-glycero-3-phosphoethanolamine (n-C16:0) + lipoprotein  (periplasm)
   Genes: lnt [b0657] and lpp [b1677]

127. aldose reductase (acetol)
   Acetol + H+ + Nicotinamide adenine dinucleotide - reduced -> (R)-Propane-1,2-diol + Nicotinamide adenine dinucleotide  (cytoplasm)
   Genes: gldA [b3945]

128. Glycerophosphodiester phosphodiesterase (Glycerophosphocholine), EC 3.1.4.2, 3.1.4.46
   sn-Glycero-3-phosphocholine + H2O -> Choline + Glycerol 3-phosphate + H+  (cytoplasm)
   Genes: ugpQ [b3449]

129. Glycerophosphodiester phosphodiesterase (Glycerophosphocholine), EC 3.1.4.2, 3.1.4.46
   sn-Glycero-3-phosphocholine + H2O -> Choline + Glycerol 3-phosphate + H+  (periplasm)
   Genes: glpQ [b2239]

130. Glycerophosphodiester phosphodiesterase (Glycerophosphoserine), EC 3.1.4.46
   Glycerophosphoserine + H2O -> Glycerol 3-phosphate + H+ + L-Serine  (cytoplasm)
   Genes: ugpQ [b3449]

131. Glycerophosphodiester phosphodiesterase (Glycerophosphoserine), EC 3.1.4.46
   Glycerophosphoserine + H2O -> Glycerol 3-phosphate + H+ + L-Serine  (periplasm)
   Genes: glpQ [b2239]

132. Glycerophosphodiester phosphodiesterase (Glycerophosphoinositol), EC 3.1.4.44
   sn-Glycero-3-phospho-1-inositol + H2O -> Glycerol 3-phosphate + H+ + myo-Inositol  (cytoplasm)
   Genes: ugpQ [b3449]

133. Glycerophosphodiester phosphodiesterase (Glycerophosphoinositol), EC 3.1.4.44
   sn-Glycero-3-phospho-1-inositol + H2O -> Glycerol 3-phosphate + H+ + myo-Inositol  (periplasm)
   Genes: glpQ [b2239]

134. Lysophospholipase L2 (2-acylglycerophosphotidate, n-C12:0), EC 3.1.1.5
   2-dodecanoyl-sn-glycerol 3-phosphate + H2O -> Dodecanoate (n-C12:0) + Glycerol 3-phosphate + 2 H+  (cytoplasm)
   Genes: pldB [b3825]

135. Lysophospholipase L2 (2-acylglycerophosphotidate, n-C14:0), EC 3.1.1.5
   2-tetradecanoyl-sn-glycerol 3-phosphate + H2O -> Glycerol 3-phosphate + 2 H+ + tetradecanoate (n-C14:0)  (cytoplasm)
   Genes: pldB [b3825]

136. Lysophospholipase L2 (2-acylglycerophosphotidate, n-C14:1), EC 3.1.1.5
   2-tetradec-7-enoyl-sn-glycerol 3-phosphate + H2O -> Glycerol 3-phosphate + 2 H+ + tetradecenoate (n-C14:1)  (cytoplasm)
   Genes: pldB [b3825]

137. Lysophospholipase L2 (2-acylglycerophosphotidate, n-C16:0), EC 3.1.1.5
   2-hexadecanoyl-sn-glycerol 3-phosphate + H2O -> Glycerol 3-phosphate + 2 H+ + Hexadecanoate (n-C16:0)  (cytoplasm)
   Genes: pldB [b3825]

138. Lysophospholipase L2 (2-acylglycerophosphotidate, n-C16:1)
   2-hexadec-9-enoyl-sn-glycerol 3-phosphate + H2O -> Glycerol 3-phosphate + 2 H+ + Hexadecenoate (n-C16:1)  (cytoplasm)
   Genes: pldB [b3825]

139. Lysophospholipase L2 (2-acylglycerophosphotidate, n-C18:0), EC 3.1.1.5
   2-octadecanoyl-sn-glycerol 3-phosphate + H2O -> Glycerol 3-phosphate + 2 H+ + octadecanoate (n-C18:0)  (cytoplasm)
   Genes: pldB [b3825]

140. Lysophospholipase L2 (2-acylglycerophosphotidate, n-C18:1)
   2-octadec-11-enoyl-sn-glycerol 3-phosphate + H2O -> Glycerol 3-phosphate + 2 H+ + octadecenoate (n-C18:1)  (cytoplasm)
   Genes: pldB [b3825]

141. Lysophospholipase L2 (2-acylglycerophosphoethanolamine, n-C12:0)
   2-Acyl-sn-glycero-3-phosphoethanolamine (n-C12:0) + H2O -> Dodecanoate (n-C12:0) + sn-Glycero-3-phosphoethanolamine + H+  (cytoplasm)
   Genes: pldB [b3825]

142. Lysophospholipase L2 (2-acylglycerophosphoethanolamine, n-C14:0)
   2-Acyl-sn-glycero-3-phosphoethanolamine (n-C14:0) + H2O -> sn-Glycero-3-phosphoethanolamine + H+ + tetradecanoate (n-C14:0)  (cytoplasm)
   Genes: pldB [b3825]

143. Lysophospholipase L2 (2-acylglycerophosphoethanolamine, n-C14:1)
   2-Acyl-sn-glycero-3-phosphoethanolamine (n-C14:1) + H2O -> sn-Glycero-3-phosphoethanolamine + H+ + tetradecenoate (n-C14:1)  (cytoplasm)
   Genes: pldB [b3825]

144. Lysophospholipase L2 (2-acylglycerophosphoethanolamine, n-C16:0), EC 3.1.1.5
   2-Acyl-sn-glycero-3-phosphoethanolamine (n-C16:0) + H2O -> sn-Glycero-3-phosphoethanolamine + H+ + Hexadecanoate (n-C16:0)  (cytoplasm)
   Genes: pldB [b3825]

145. Lysophospholipase L2 (2-acylglycerophosphoethanolamine, n-C16:1)
   2-Acyl-sn-glycero-3-phosphoethanolamine (n-C16:1) + H2O -> sn-Glycero-3-phosphoethanolamine + H+ + Hexadecenoate (n-C16:1)  (cytoplasm)
   Genes: pldB [b3825]

146. Lysophospholipase L2 (2-acylglycerophosphoethanolamine, n-C18:0), EC 3.1.1.5
   2-Acyl-sn-glycero-3-phosphoethanolamine (n-C18:0) + H2O -> sn-Glycero-3-phosphoethanolamine + H+ + octadecanoate (n-C18:0)  (cytoplasm)
   Genes: pldB [b3825]

147. Lysophospholipase L2 (2-acylglycerophosphoethanolamine, n-C18:1)
   2-Acyl-sn-glycero-3-phosphoethanolamine (n-C18:1) + H2O -> sn-Glycero-3-phosphoethanolamine + H+ + octadecenoate (n-C18:1)  (cytoplasm)
   Genes: pldB [b3825]

148. Lysophospholipase L2 (2-acylglycerophosphoglycerol, n-C12:0)
   2-Acyl-sn-glycero-3-phosphoglycerol (n-C12:0) + H2O -> Dodecanoate (n-C12:0) + Glycerophosphoglycerol + H+  (cytoplasm)
   Genes: pldB [b3825]

149. Lysophospholipase L2 (2-acylglycerophosphoglycerol, n-C14:0)
   2-Acyl-sn-glycero-3-phosphoglycerol (n-C14:0) + H2O -> Glycerophosphoglycerol + H+ + tetradecanoate (n-C14:0)  (cytoplasm)
   Genes: pldB [b3825]

150. Lysophospholipase L2 (2-acylglycerophosphoglycerol, n-C14:1)
   2-Acyl-sn-glycero-3-phosphoglycerol (n-C14:1) + H2O -> Glycerophosphoglycerol + H+ + tetradecenoate (n-C14:1)  (cytoplasm)
   Genes: pldB [b3825]

151. Lysophospholipase L2 (2-acylglycerophosphoglycerol, n-C16:0)
   2-Acyl-sn-glycero-3-phosphoglycerol (n-C16:0) + H2O -> Glycerophosphoglycerol + H+ + Hexadecanoate (n-C16:0)  (cytoplasm)
   Genes: pldB [b3825]

152. Lysophospholipase L2 (2-acylglycerophosphoglycerol, n-C16:1)
   2-Acyl-sn-glycero-3-phosphoglycerol (n-C16:1) + H2O -> Glycerophosphoglycerol + H+ + Hexadecenoate (n-C16:1)  (cytoplasm)
   Genes: pldB [b3825]

153. Lysophospholipase L2 (2-acylglycerophosphoglycerol, n-C18:0)
   2-Acyl-sn-glycero-3-phosphoglycerol (n-C18:0) + H2O -> Glycerophosphoglycerol + H+ + octadecanoate (n-C18:0)  (cytoplasm)
   Genes: pldB [b3825]

154. Lysophospholipase L2 (2-acylglycerophosphoglycerol, n-C18:1)
   2-Acyl-sn-glycero-3-phosphoglycerol (n-C18:1) + H2O -> Glycerophosphoglycerol + H+ + octadecenoate (n-C18:1)  (cytoplasm)
   Genes: pldB [b3825]

155. phosphatidylglycerol phosphate phosphatase (periplasm, n-C14:0), EC 3.1.3.27
   H2O + Phosphatidylglycerophosphate (didodecanoyl, n-C12:0) -> Phosphatidylglycerol (didodecanoyl, n-C12:0) + Phosphate  (periplasm)
   Genes: pgpA [b0418] or pgpB [b1278]

156. cardiolipin synthase (periplasmic, n-C12:0)
   2 Phosphatidylglycerol (didodecanoyl, n-C12:0) <-> cardiolipin (tetradodecanoyl, n-C12:0) + Glycerol  (periplasm)
   Genes: clsB [b0789] or clsA [b1249]

157. cardiolipin hydrolase (periplasm, n-C12:0)
   cardiolipin (tetradodecanoyl, n-C12:0) + H2O -> H+ + 1,2-didodecanoyl-sn-glycerol 3-phosphate + Phosphatidylglycerol (didodecanoyl, n-C12:0)  (periplasm)

158. Phosphatidate phosphatase (periplasmic, n-C12:0)
   H2O + 1,2-didodecanoyl-sn-glycerol 3-phosphate -> 1,2-Diacyl-sn-glycerol (didodecanoyl, n-C12:0) + Phosphate  (periplasm)
   Genes: pgpB [b1278]

159. Phospholipase A1 (phosphatidate, n-C12:0) (periplasm), EC 3.1.1.32
   H2O + 1,2-didodecanoyl-sn-glycerol 3-phosphate -> 2-dodecanoyl-sn-glycerol 3-phosphate + Dodecanoate (n-C12:0)  (periplasm)
   Genes: pldA [b3821]

160. Phospholipase A2 (phosphatidate, n-C12:0) (periplasm), EC 3.1.1.4
   H2O + 1,2-didodecanoyl-sn-glycerol 3-phosphate -> 1-dodecanoyl-sn-glycerol 3-phosphate + Dodecanoate (n-C12:0) + H+  (periplasm)
   Genes: pldA [b3821]

161. Lysophospholipase L1 (2-acylglycerophosphotidate, n-C12:0) (periplasm), EC 3.1.1.5
   1-dodecanoyl-sn-glycerol 3-phosphate + H2O -> Dodecanoate (n-C12:0) + Glycerol 3-phosphate + H+  (periplasm)
   Genes: tesA [b0494]

162. Phospholipase A1 (phosphatidylglycerol, n-C12:0) (periplasm)
   H2O + Phosphatidylglycerol (didodecanoyl, n-C12:0) -> 2-Acyl-sn-glycero-3-phosphoglycerol (n-C12:0) + Dodecanoate (n-C12:0) + H+  (periplasm)
   Genes: pldA [b3821]

163. Phospholipase A2 (phosphatidylglycerol, n-C12:0) (periplasm)
   H2O + Phosphatidylglycerol (didodecanoyl, n-C12:0) -> 1-Acyl-sn-glycero-3-phosphoglycerol (n-C12:0) + Dodecanoate (n-C12:0) + H+  (periplasm)
   Genes: pldA [b3821]

164. Lysophospholipase L1 (2-acylglycerophosphoglycerol, n-C12:0) (periplasm)
   1-Acyl-sn-glycero-3-phosphoglycerol (n-C12:0) + H2O -> Dodecanoate (n-C12:0) + Glycerophosphoglycerol + H+  (periplasm)
   Genes: tesA [b0494]

165. Glycerophosphodiester phosphodiesterase (Glycerophosphoglycerol), EC 3.1.4.46
   Glycerophosphoglycerol + H2O -> Glycerol 3-phosphate + Glycerol + H+  (periplasm)
   Genes: glpQ [b2239]

166. cardiolipin synthase (periplasmic, n-C14:0)
   2 Phosphatidylglycerol (ditetradecanoyl, n-C14:0) <-> cardiolipin (tetratetradecanoyl, n-C14:0) + Glycerol  (periplasm)
   Genes: clsA [b1249] or clsB [b0789]

167. cardiolipin hydrolase (periplasm, n-C14:0)
   cardiolipin (tetratetradecanoyl, n-C14:0) + H2O -> H+ + 1,2-ditetradecanoyl-sn-glycerol 3-phosphate + Phosphatidylglycerol (ditetradecanoyl, n-C14:0)  (periplasm)

168. Phosphatidate phosphatase (periplasmic, n-C14:0)
   H2O + 1,2-ditetradecanoyl-sn-glycerol 3-phosphate -> 1,2-Diacyl-sn-glycerol (ditetradecanoyl, n-C14:0) + Phosphate  (periplasm)
   Genes: pgpB [b1278]

169. Phospholipase A1 (phosphatidate, n-C14:0) (periplasm), EC 3.1.1.32
   H2O + 1,2-ditetradecanoyl-sn-glycerol 3-phosphate -> 2-tetradecanoyl-sn-glycerol 3-phosphate + tetradecanoate (n-C14:0)  (periplasm)
   Genes: pldA [b3821]

170. Phospholipase A2 (phosphatidate, n-C14:0) (periplasm), EC 3.1.1.4
   H2O + 1,2-ditetradecanoyl-sn-glycerol 3-phosphate -> 1-tetradecanoyl-sn-glycerol 3-phosphate + H+ + tetradecanoate (n-C14:0)  (periplasm)
   Genes: pldA [b3821]

171. Lysophospholipase L1 (2-acylglycerophosphotidate, n-C14:0) (periplasm), EC 3.1.1.5
   1-tetradecanoyl-sn-glycerol 3-phosphate + H2O -> Glycerol 3-phosphate + H+ + tetradecanoate (n-C14:0)  (periplasm)
   Genes: tesA [b0494]

172. Phospholipase A1 (phosphatidylglycerol, n-C14:0) (periplasm)
   H2O + Phosphatidylglycerol (ditetradecanoyl, n-C14:0) -> 2-Acyl-sn-glycero-3-phosphoglycerol (n-C14:0) + H+ + tetradecanoate (n-C14:0)  (periplasm)
   Genes: pldA [b3821]

173. Phospholipase A2 (phosphatidylglycerol, n-C14:0) (periplasm)
   H2O + Phosphatidylglycerol (ditetradecanoyl, n-C14:0) -> 1-Acyl-sn-glycero-3-phosphoglycerol (n-C14:0) + H+ + tetradecanoate (n-C14:0)  (periplasm)
   Genes: pldA [b3821]

174. Lysophospholipase L1 (2-acylglycerophosphoglycerol, n-C14:0) (periplasm)
   1-Acyl-sn-glycero-3-phosphoglycerol (n-C14:0) + H2O -> Glycerophosphoglycerol + H+ + tetradecanoate (n-C14:0)  (periplasm)
   Genes: tesA [b0494]

175. cardiolipin synthase (periplasmic, n-C14:1)
   2 Phosphatidylglycerol (ditetradec-7-enoyl, n-C14:1) <-> cardiolipin (tetratetradec-7-enoyl, n-C14:1) + Glycerol  (periplasm)
   Genes: clsB [b0789] or clsA [b1249]

176. cardiolipin hydrolase (periplasm, n-C14:1)
   cardiolipin (tetratetradec-7-enoyl, n-C14:1) + H2O -> H+ + 1,2-ditetradec-7-enoyl-sn-glycerol 3-phosphate + Phosphatidylglycerol (ditetradec-7-enoyl, n-C14:1)  (periplasm)

177. Phosphatidate phosphatase (periplasmic, n-C14:1)
   H2O + 1,2-ditetradec-7-enoyl-sn-glycerol 3-phosphate -> 1,2-Diacyl-sn-glycerol (ditetradec-7-enoyl, n-C14:1) + Phosphate  (periplasm)
   Genes: pgpB [b1278]

178. Phospholipase A1 (phosphatidate, n-C14:1) (periplasm), EC 3.1.1.32
   H2O + 1,2-ditetradec-7-enoyl-sn-glycerol 3-phosphate -> 2-tetradec-7-enoyl-sn-glycerol 3-phosphate + tetradecenoate (n-C14:1)  (periplasm)
   Genes: pldA [b3821]

179. Phospholipase A2 (phosphatidate, n-C14:1) (periplasm), EC 3.1.1.4
   H2O + 1,2-ditetradec-7-enoyl-sn-glycerol 3-phosphate -> 1-tetradec-7-enoyl-sn-glycerol 3-phosphate + H+ + tetradecenoate (n-C14:1)  (periplasm)
   Genes: pldA [b3821]

180. Lysophospholipase L1 (2-acylglycerophosphotidate, n-C14:1) (periplasm), EC 3.1.1.5
   1-tetradec-7-enoyl-sn-glycerol 3-phosphate + H2O -> Glycerol 3-phosphate + H+ + tetradecenoate (n-C14:1)  (periplasm)
   Genes: tesA [b0494]

181. Phospholipase A1 (phosphatidylglycerol, n-C14:1) (periplasm)
   H2O + Phosphatidylglycerol (ditetradec-7-enoyl, n-C14:1) -> 2-Acyl-sn-glycero-3-phosphoglycerol (n-C14:1) + H+ + tetradecenoate (n-C14:1)  (periplasm)
   Genes: pldA [b3821]

182. Phospholipase A2 (phosphatidylglycerol, n-C14:1) (periplasm)
   H2O + Phosphatidylglycerol (ditetradec-7-enoyl, n-C14:1) -> 1-Acyl-sn-glycero-3-phosphoglycerol (n-C14:1) + H+ + tetradecenoate (n-C14:1)  (periplasm)
   Genes: pldA [b3821]

183. Lysophospholipase L1 (2-acylglycerophosphoglycerol, n-C14:1) (periplasm)
   1-Acyl-sn-glycero-3-phosphoglycerol (n-C14:1) + H2O -> Glycerophosphoglycerol + H+ + tetradecenoate (n-C14:1)  (periplasm)
   Genes: tesA [b0494]

184. cardiolipin synthase (periplasmic, n-C16:0)
   2 Phosphatidylglycerol (dihexadecanoyl, n-C16:0) <-> cardiolipin (tetrahexadecanoyl, n-C16:0) + Glycerol  (periplasm)
   Genes: clsB [b0789] or clsA [b1249]

185. cardiolipin hydrolase (periplasm, n-C16:0)
   cardiolipin (tetrahexadecanoyl, n-C16:0) + H2O -> H+ + 1,2-dihexadecanoyl-sn-glycerol 3-phosphate + Phosphatidylglycerol (dihexadecanoyl, n-C16:0)  (periplasm)

186. Phosphatidate phosphatase (periplasmic, n-C16:0), EC 3.1.3.4
   H2O + 1,2-dihexadecanoyl-sn-glycerol 3-phosphate -> 1,2-Diacyl-sn-glycerol (dihexadecanoyl, n-C16:0) + Phosphate  (periplasm)
   Genes: pgpB [b1278]

187. Phospholipase A1 (phosphatidate, n-C16:0) (periplasm), EC 3.1.1.32
   H2O + 1,2-dihexadecanoyl-sn-glycerol 3-phosphate -> 2-hexadecanoyl-sn-glycerol 3-phosphate + Hexadecanoate (n-C16:0)  (periplasm)
   Genes: pldA [b3821]

188. Phospholipase A2 (phosphatidate, n-C16:0) (periplasm), EC 3.1.1.4
   H2O + 1,2-dihexadecanoyl-sn-glycerol 3-phosphate -> 1-hexadecanoyl-sn-glycerol 3-phosphate + H+ + Hexadecanoate (n-C16:0)  (periplasm)
   Genes: pldA [b3821]

189. Lysophospholipase L1 (2-acylglycerophosphotidate, n-C16:0) (periplasm), EC 3.1.1.5
   1-hexadecanoyl-sn-glycerol 3-phosphate + H2O -> Glycerol 3-phosphate + H+ + Hexadecanoate (n-C16:0)  (periplasm)
   Genes: tesA [b0494]

190. apolipoprotein N-acyltransferase (phosphatidylglycerol, periplasm)
   applipoprotein + Phosphatidylglycerol (dihexadecanoyl, n-C16:0) -> 2-Acyl-sn-glycero-3-phosphoglycerol (n-C16:0) + lipoprotein  (periplasm)
   Genes: lnt [b0657] and lpp [b1677]

191. Phospholipase A1 (phosphatidylglycerol, n-C16:0) (periplasm)
   H2O + Phosphatidylglycerol (dihexadecanoyl, n-C16:0) -> 2-Acyl-sn-glycero-3-phosphoglycerol (n-C16:0) + H+ + Hexadecanoate (n-C16:0)  (periplasm)
   Genes: pldA [b3821]

192. Phospholipase A2 (phosphatidylglycerol, n-C16:0) (periplasm)
   H2O + Phosphatidylglycerol (dihexadecanoyl, n-C16:0) -> 1-Acyl-sn-glycero-3-phosphoglycerol (n-C16:0) + H+ + Hexadecanoate (n-C16:0)  (periplasm)
   Genes: pldA [b3821]

193. Lysophospholipase L1 (2-acylglycerophosphoglycerol, n-C16:0) (periplasm)
   1-Acyl-sn-glycero-3-phosphoglycerol (n-C16:0) + H2O -> Glycerophosphoglycerol + H+ + Hexadecanoate (n-C16:0)  (periplasm)
   Genes: tesA [b0494]

194. cardiolipin synthase (periplasmic, n-C16:1)
   2 Phosphatidylglycerol (dihexadec-9-enoyl, n-C16:1) <-> cardiolipin (tetrahexadec-9-enoyl, n-C16:1) + Glycerol  (periplasm)
   Genes: clsA [b1249] or clsB [b0789]

195. cardiolipin hydrolase (periplasm, n-C16:1)
   cardiolipin (tetrahexadec-9-enoyl, n-C16:1) + H2O -> H+ + 1,2-dihexadec-9-enoyl-sn-glycerol 3-phosphate + Phosphatidylglycerol (dihexadec-9-enoyl, n-C16:1)  (periplasm)

196. Phosphatidate phosphatase (periplasmic, n-C16:1)
   H2O + 1,2-dihexadec-9-enoyl-sn-glycerol 3-phosphate -> 1,2-Diacyl-sn-glycerol (dihexadec-9-enoyl, n-C16:1) + Phosphate  (periplasm)
   Genes: pgpB [b1278]

197. Phospholipase A1 (phosphatidate, n-C16:1) (periplasm)
   H2O + 1,2-dihexadec-9-enoyl-sn-glycerol 3-phosphate -> 2-hexadec-9-enoyl-sn-glycerol 3-phosphate + Hexadecenoate (n-C16:1)  (periplasm)
   Genes: pldA [b3821]

198. Phospholipase A2 (phosphatidate, n-C16:1) (periplasm)
   H2O + 1,2-dihexadec-9-enoyl-sn-glycerol 3-phosphate -> 1-hexadec-9-enoyl-sn-glycerol 3-phosphate + H+ + Hexadecenoate (n-C16:1)  (periplasm)
   Genes: pldA [b3821]

199. Lysophospholipase L1 (2-acylglycerophosphotidate, n-C16:1) (periplasm)
   1-hexadec-9-enoyl-sn-glycerol 3-phosphate + H2O -> Glycerol 3-phosphate + H+ + Hexadecenoate (n-C16:1)  (periplasm)
   Genes: tesA [b0494]

200. Phospholipase A1 (phosphatidylglycerol, n-C16:1) (periplasm)
   H2O + Phosphatidylglycerol (dihexadec-9-enoyl, n-C16:1) -> 2-Acyl-sn-glycero-3-phosphoglycerol (n-C16:1) + H+ + Hexadecenoate (n-C16:1)  (periplasm)
   Genes: pldA [b3821]

201. Phospholipase A2 (phosphatidylglycerol, n-C16:1) (periplasm)
   H2O + Phosphatidylglycerol (dihexadec-9-enoyl, n-C16:1) -> 1-Acyl-sn-glycero-3-phosphoglycerol (n-C16:1) + H+ + Hexadecenoate (n-C16:1)  (periplasm)
   Genes: pldA [b3821]

202. Lysophospholipase L1 (2-acylglycerophosphoglycerol, n-C16:1) (periplasm)
   1-Acyl-sn-glycero-3-phosphoglycerol (n-C16:1) + H2O -> Glycerophosphoglycerol + H+ + Hexadecenoate (n-C16:1)  (periplasm)
   Genes: tesA [b0494]

203. cardiolipin synthase (periplasmic, n-C18:0)
   2 Phosphatidylglycerol (dioctadecanoyl, n-C18:0) <-> cardiolipin (tetraoctadecanoyl, n-C18:0) + Glycerol  (periplasm)
   Genes: clsB [b0789] or clsA [b1249]

204. cardiolipin hydrolase (periplasm, n-C18:0)
   cardiolipin (tetraoctadecanoyl, n-C18:0) + H2O -> H+ + 1,2-dioctadecanoyl-sn-glycerol 3-phosphate + Phosphatidylglycerol (dioctadecanoyl, n-C18:0)  (periplasm)

205. Phosphatidate phosphatase (periplasmic, n-C18:0)
   H2O + 1,2-dioctadecanoyl-sn-glycerol 3-phosphate -> 1,2-Diacyl-sn-glycerol (dioctadecanoyl, n-C18:0) + Phosphate  (periplasm)
   Genes: pgpB [b1278]

206. Phospholipase A1 (phosphatidate, n-C18:0) (periplasm), EC 3.1.1.32
   H2O + 1,2-dioctadecanoyl-sn-glycerol 3-phosphate -> 2-octadecanoyl-sn-glycerol 3-phosphate + octadecanoate (n-C18:0)  (periplasm)
   Genes: pldA [b3821]

207. Phospholipase A2 (phosphatidate, n-C18:0) (periplasm), EC 3.1.1.4
   H2O + 1,2-dioctadecanoyl-sn-glycerol 3-phosphate -> 1-octadecanoyl-sn-glycerol 3-phosphate + H+ + octadecanoate (n-C18:0)  (periplasm)
   Genes: pldA [b3821]

208. Lysophospholipase L1 (2-acylglycerophosphotidate, n-C18:0) (periplasm), EC 3.1.1.5
   1-octadecanoyl-sn-glycerol 3-phosphate + H2O -> Glycerol 3-phosphate + H+ + octadecanoate (n-C18:0)  (periplasm)
   Genes: tesA [b0494]

209. Phospholipase A1 (phosphatidylglycerol, n-C18:0) (periplasm)
   H2O + Phosphatidylglycerol (dioctadecanoyl, n-C18:0) -> 2-Acyl-sn-glycero-3-phosphoglycerol (n-C18:0) + H+ + octadecanoate (n-C18:0)  (periplasm)
   Genes: pldA [b3821]

210. Phospholipase A2 (phosphatidylglycerol, n-C18:0) (periplasm)
   H2O + Phosphatidylglycerol (dioctadecanoyl, n-C18:0) -> 1-Acyl-sn-glycero-3-phosphoglycerol (n-C18:0) + H+ + octadecanoate (n-C18:0)  (periplasm)
   Genes: pldA [b3821]

211. Lysophospholipase L1 (2-acylglycerophosphoglycerol, n-C18:0) (periplasm)
   1-Acyl-sn-glycero-3-phosphoglycerol (n-C18:0) + H2O -> Glycerophosphoglycerol + H+ + octadecanoate (n-C18:0)  (periplasm)
   Genes: tesA [b0494]

212. cardiolipin synthase (periplasmic, n-C18:1)
   2 Phosphatidylglycerol (dioctadec-11-enoyl, n-C18:1) <-> cardiolipin (tetraoctadec-11-enoyl, n-C18:1) + Glycerol  (periplasm)
   Genes: clsB [b0789] or clsA [b1249]

213. cardiolipin hydrolase (periplasm, n-C18:1)
   cardiolipin (tetraoctadec-11-enoyl, n-C18:1) + H2O -> H+ + 1,2-dioctadec-11-enoyl-sn-glycerol 3-phosphate + Phosphatidylglycerol (dioctadec-11-enoyl, n-C18:1)  (periplasm)

214. Phosphatidate phosphatase (periplasmic, n-C18:1)
   H2O + 1,2-dioctadec-11-enoyl-sn-glycerol 3-phosphate -> 1,2-Diacyl-sn-glycerol (dioctadec-11-enoyl, n-C18:1) + Phosphate  (periplasm)
   Genes: pgpB [b1278]

215. Phospholipase A1 (phosphatidate, n-C18:1) (periplasm)
   H2O + 1,2-dioctadec-11-enoyl-sn-glycerol 3-phosphate -> 2-octadec-11-enoyl-sn-glycerol 3-phosphate + octadecenoate (n-C18:1)  (periplasm)
   Genes: pldA [b3821]

216. Phospholipase A2 (phosphatidate, n-C18:1) (periplasm)
   H2O + 1,2-dioctadec-11-enoyl-sn-glycerol 3-phosphate -> 1-octadec-11-enoyl-sn-glycerol 3-phosphate + H+ + octadecenoate (n-C18:1)  (periplasm)
   Genes: pldA [b3821]

217. Lysophospholipase L1 (2-acylglycerophosphotidate, n-C18:1) (periplasm)
   1-octadec-11-enoyl-sn-glycerol 3-phosphate + H2O -> Glycerol 3-phosphate + H+ + octadecenoate (n-C18:1)  (periplasm)
   Genes: tesA [b0494]

218. Phospholipase A1 (phosphatidylglycerol, n-C18:1) (periplasm)
   H2O + Phosphatidylglycerol (dioctadec-11-enoyl, n-C18:1) -> 2-Acyl-sn-glycero-3-phosphoglycerol (n-C18:1) + H+ + octadecenoate (n-C18:1)  (periplasm)
   Genes: pldA [b3821]

219. Phospholipase A2 (phosphatidylglycerol, n-C18:1) (periplasm)
   H2O + Phosphatidylglycerol (dioctadec-11-enoyl, n-C18:1) -> 1-Acyl-sn-glycero-3-phosphoglycerol (n-C18:1) + H+ + octadecenoate (n-C18:1)  (periplasm)
   Genes: pldA [b3821]

220. Lysophospholipase L1 (2-acylglycerophosphoglycerol, n-C18:1) (periplasm)
   1-Acyl-sn-glycero-3-phosphoglycerol (n-C18:1) + H2O -> Glycerophosphoglycerol + H+ + octadecenoate (n-C18:1)  (periplasm)
   Genes: tesA [b0494]

221. phosphatidylglycerol phosphate phosphatase (periplasm, n-C14:0)
   H2O + Phosphatidylglycerophosphate (ditetradecanoyl, n-C14:0) -> Phosphatidylglycerol (ditetradecanoyl, n-C14:0) + Phosphate  (periplasm)
   Genes: pgpA [b0418] or pgpB [b1278]

222. phosphatidylglycerol phosphate phosphatase (periplasm, n-C14:1)
   H2O + Phosphatidylglycerophosphate (ditetradec-7-enoyl, n-C14:1) -> Phosphatidylglycerol (ditetradec-7-enoyl, n-C14:1) + Phosphate  (periplasm)
   Genes: pgpA [b0418] or pgpB [b1278]

223. phosphatidylglycerol phosphate phosphatase (periplasm, n-C16:0), EC 3.1.3.27
   H2O + Phosphatidylglycerophosphate (dihexadecanoyl, n-C16:0) -> Phosphatidylglycerol (dihexadecanoyl, n-C16:0) + Phosphate  (periplasm)
   Genes: pgpA [b0418] or pgpB [b1278]

224. phosphatidylglycerol phosphate phosphatase (periplasm, n-C16:1), EC 3.1.3.27
   H2O + Phosphatidylglycerophosphate (dihexadec-9-enoyl, n-C16:1) -> Phosphatidylglycerol (dihexadec-9-enoyl, n-C16:1) + Phosphate  (periplasm)
   Genes: pgpA [b0418] or pgpB [b1278]

225. phosphatidylglycerol phosphate phosphatase (periplasm, n-C18:0), EC 3.1.3.27
   H2O + Phosphatidylglycerophosphate (dioctadecanoyl, n-C18:0) -> Phosphatidylglycerol (dioctadecanoyl, n-C18:0) + Phosphate  (periplasm)
   Genes: pgpA [b0418] or pgpB [b1278]

226. phosphatidylglycerol phosphate phosphatase (periplasm, n-C18:1), EC 3.1.3.27
   H2O + Phosphatidylglycerophosphate (dioctadec-11-enoyl, n-C18:1) -> Phosphatidylglycerol (dioctadec-11-enoyl, n-C18:1) + Phosphate  (periplasm)
   Genes: pgpA [b0418] or pgpB [b1278]

227. Phospholipase A1 (phosphatidylethanolamine, n-C12:0) (periplasm)
   H2O + phosphatidylethanolamine (didodecanoyl, n-C12:0) -> 2-Acyl-sn-glycero-3-phosphoethanolamine (n-C12:0) + Dodecanoate (n-C12:0) + H+  (periplasm)
   Genes: pldA [b3821]

228. Phospholipase A1 (phosphatidylethanolamine, n-C14:0) (periplasm)
   H2O + phosphatidylethanolamine (ditetradecanoyl, n-C14:0) -> 2-Acyl-sn-glycero-3-phosphoethanolamine (n-C14:0) + H+ + tetradecanoate (n-C14:0)  (periplasm)
   Genes: pldA [b3821]

229. Phospholipase A1 (phosphatidylethanolamine, n-C14:1) (periplasm)
   H2O + phosphatidylethanolamine (ditetradec-7-enoyl, n-C14:1) -> 2-Acyl-sn-glycero-3-phosphoethanolamine (n-C14:1) + H+ + tetradecenoate (n-C14:1)  (periplasm)
   Genes: pldA [b3821]

230. Phospholipase A1 (phosphatidylethanolamine, n-C16:0) (periplasm), EC 3.1.1.32
   H2O + phosphatidylethanolamine (dihexadecanoyl, n-C16:0) -> 2-Acyl-sn-glycero-3-phosphoethanolamine (n-C16:0) + H+ + Hexadecanoate (n-C16:0)  (periplasm)
   Genes: pldA [b3821]

231. Phospholipase A1 (phosphatidylethanolamine, n-C16:1) (periplasm)
   H2O + phosphatidylethanolamine (dihexadec-9enoyl, n-C16:1) -> 2-Acyl-sn-glycero-3-phosphoethanolamine (n-C16:1) + H+ + Hexadecenoate (n-C16:1)  (periplasm)
   Genes: pldA [b3821]

232. Phospholipase A1 (phosphatidylethanolamine, n-C18:0) (periplasm), EC 3.1.1.32
   H2O + phosphatidylethanolamine (dioctadecanoyl, n-C18:0) -> 2-Acyl-sn-glycero-3-phosphoethanolamine (n-C18:0) + H+ + octadecanoate (n-C18:0)  (periplasm)
   Genes: pldA [b3821]

233. Phospholipase A1 (phosphatidylethanolamine, n-C18:1) (periplasm)
   H2O + phosphatidylethanolamine (dioctadec-11-enoyl, n-C18:1) -> 2-Acyl-sn-glycero-3-phosphoethanolamine (n-C18:1) + H+ + octadecenoate (n-C18:1)  (periplasm)
   Genes: pldA [b3821]

234. Phospholipase A2 (phosphatidylethanolamine, n-C12:0) (periplasm)
   H2O + phosphatidylethanolamine (didodecanoyl, n-C12:0) -> 1-Acyl-sn-glycero-3-phosphoethanolamine (n-C12:0) + Dodecanoate (n-C12:0) + H+  (periplasm)
   Genes: pldA [b3821]

235. Lysophospholipase L1 (2-acylglycerophosphoethanolamine, n-C12:0) (periplasm)
   1-Acyl-sn-glycero-3-phosphoethanolamine (n-C12:0) + H2O -> Dodecanoate (n-C12:0) + sn-Glycero-3-phosphoethanolamine + H+  (periplasm)
   Genes: tesA [b0494]

236. Glycerophosphodiester phosphodiesterase (Glycerophosphoethanolamine), EC 3.1.4.2, 3.1.4.46
   sn-Glycero-3-phosphoethanolamine + H2O -> Ethanolamine + Glycerol 3-phosphate + H+  (periplasm)
   Genes: glpQ [b2239]

237. Phospholipase A2 (phosphatidylethanolamine, n-C14:0) (periplasm)
   H2O + phosphatidylethanolamine (ditetradecanoyl, n-C14:0) -> 1-Acyl-sn-glycero-3-phosphoethanolamine (n-C14:0) + H+ + tetradecanoate (n-C14:0)  (periplasm)
   Genes: pldA [b3821]

238. Lysophospholipase L1 (2-acylglycerophosphoethanolamine, n-C14:0) (periplasm)
   1-Acyl-sn-glycero-3-phosphoethanolamine (n-C14:0) + H2O -> sn-Glycero-3-phosphoethanolamine + H+ + tetradecanoate (n-C14:0)  (periplasm)
   Genes: tesA [b0494]

239. Phospholipase A2 (phosphatidylethanolamine, n-C14:1) (periplasm)
   H2O + phosphatidylethanolamine (ditetradec-7-enoyl, n-C14:1) -> 1-Acyl-sn-glycero-3-phosphoethanolamine (n-C14:1) + H+ + tetradecenoate (n-C14:1)  (periplasm)
   Genes: pldA [b3821]

240. Lysophospholipase L1 (2-acylglycerophosphoethanolamine, n-C14:1) (periplasm)
   1-Acyl-sn-glycero-3-phosphoethanolamine (n-C14:1) + H2O -> sn-Glycero-3-phosphoethanolamine + H+ + tetradecenoate (n-C14:1)  (periplasm)
   Genes: tesA [b0494]

241. Phospholipase A2 (phosphatidylethanolamine, n-C16:0) (periplasm)
   H2O + phosphatidylethanolamine (dihexadecanoyl, n-C16:0) -> 1-Acyl-sn-glycero-3-phosphoethanolamine (n-C16:0) + H+ + Hexadecanoate (n-C16:0)  (periplasm)
   Genes: pldA [b3821]

242. Lysophospholipase L1 (2-acylglycerophosphoethanolamine, n-C16:0) (periplasm)
   1-Acyl-sn-glycero-3-phosphoethanolamine (n-C16:0) + H2O -> sn-Glycero-3-phosphoethanolamine + H+ + Hexadecanoate (n-C16:0)  (periplasm)
   Genes: tesA [b0494]

243. Phospholipase A2 (phosphatidylethanolamine, n-C16:1) (periplasm)
   H2O + phosphatidylethanolamine (dihexadec-9enoyl, n-C16:1) -> 1-Acyl-sn-glycero-3-phosphoethanolamine (n-C16:1) + H+ + Hexadecenoate (n-C16:1)  (periplasm)
   Genes: pldA [b3821]

244. Lysophospholipase L1 (2-acylglycerophosphoethanolamine, n-C16:1) (periplasm)
   1-Acyl-sn-glycero-3-phosphoethanolamine (n-C16:1) + H2O -> sn-Glycero-3-phosphoethanolamine + H+ + Hexadecenoate (n-C16:1)  (periplasm)
   Genes: tesA [b0494]

245. Phospholipase A2 (phosphatidylethanolamine, n-C18:0) (periplasm)
   H2O + phosphatidylethanolamine (dioctadecanoyl, n-C18:0) -> 1-Acyl-sn-glycero-3-phosphoethanolamine (n-C18:0) + H+ + octadecanoate (n-C18:0)  (periplasm)
   Genes: pldA [b3821]

246. Lysophospholipase L1 (2-acylglycerophosphoethanolamine, n-C18:0) (periplasm)
   1-Acyl-sn-glycero-3-phosphoethanolamine (n-C18:0) + H2O -> sn-Glycero-3-phosphoethanolamine + H+ + octadecanoate (n-C18:0)  (periplasm)
   Genes: tesA [b0494]

247. Phospholipase A2 (phosphatidylethanolamine, n-C18:1) (periplasm)
   H2O + phosphatidylethanolamine (dioctadec-11-enoyl, n-C18:1) -> 1-Acyl-sn-glycero-3-phosphoethanolamine (n-C18:1) + H+ + octadecenoate (n-C18:1)  (periplasm)
   Genes: pldA [b3821]

248. Lysophospholipase L1 (2-acylglycerophosphoethanolamine, n-C18:1) (periplasm)
   1-Acyl-sn-glycero-3-phosphoethanolamine (n-C18:1) + H2O -> sn-Glycero-3-phosphoethanolamine + H+ + octadecenoate (n-C18:1)  (periplasm)
   Genes: tesA [b0494]

Subsystem: Glycerophospholipid metabolism